beta-Alanine metabolism in an organism or community that the file does not name
Subsystem of Methylocystis_spSB2 (SergioBordel/ModelsMethanotrophs), a genome-scale metabolic model of an organism or community that the file does not name. It holds 8 reactions and 9 genes.
The model file names no subsystems; reactions are grouped by the subsystem or pathway that their identifiers have in BiGG, VMH, KEGG or MetaCyc, so a group may be only a fragment of its pathway.

1. 3 Oxopropanoate NAD plus oxidoreductase decarboxylating CoA acetylating, EC 1.2.1.18, 1.2.1.27
   NAD + CoA + 3-Oxopropanoate ⇌ NADH + CO2 + Acetyl-CoA  (cytosol_0)
   Genes: 6666666.375241.peg.3367

2. N-Acetyl-beta-alanine amidohydrolase, EC 3.5.1.21
   H2O + N-Acetyl-beta-alanine ⇌ Acetate + beta-Alanine  (cytosol_0)
   Genes: 6666666.375241.peg.3453

3. 3 aminopropanal NAD plus oxidoreductase, EC 1.2.1.-, 1.2.1.19, 1.2.1.3
   NADH + 2 H+ + beta-Alanine ⇌ H2O + NAD + 3-Aminopropanal  (cytosol_0)
   Genes: 6666666.375241.peg.2783

4. Pantoate beta alanine ligase AMP forming, EC 6.3.2.1
   ATP + beta-Alanine + Pantoate → PPi + AMP + 2 H+ + PAN  (cytosol_0)
   Genes: 6666666.375241.peg.1721

5. rxn02261, EC 3.1.2.4
   CoA + 2 H+ + Hydracrylic acid ⇌ H2O + 3-Hydroxypropanoyl-CoA  (cytosol_0)
   Genes: 6666666.375241.peg.3357

6. 3-Hydroxypropionyl-CoA hydro-lyase, EC 4.2.1.116, 4.2.1.17
   3-Hydroxypropanoyl-CoA ⇌ H2O + Acrylyl-CoA  (cytosol_0)
   Genes: 6666666.375241.peg.2394 or 6666666.375241.peg.3708 or 6666666.375241.peg.961 or 6666666.375241.peg.2394 or 6666666.375241.peg.3708 or 6666666.375241.peg.961 or 6666666.375241.peg.2394 or 6666666.375241.peg.3708 or 6666666.375241.peg.961 or 6666666.375241.peg.2394 or 6666666.375241.peg.3708 or 6666666.375241.peg.961

7. beta alanyl CoA ammonia lyase acryloyl CoA forming, EC 4.3.1.6
   beta-Alanyl-CoA ⇌ NH3 + Acrylyl-CoA  (cytosol_0)
   Genes: 6666666.375241.peg.3780 or 6666666.375241.peg.3780

8. L aspartate 1 carboxy lyase beta alanine forming, EC 4.1.1.11, 4.1.1.15
   L-Aspartate + H+ → CO2 + beta-Alanine  (cytosol_0)